Cardiolipin Biosynthesis CL(i-12:0/18:2(9Z,11Z)/a-25:0/a-13:0)[rac] (SMP0407211, PW419099)

Organism: Mus musculus
Category: Metabolite Pathway / Metabolic
Propagated by homology from PW359387

Reactions among these elements
1. Dihydroxyacetone phosphate + NADH => Glycerol 3-phosphate + NAD; catalyst: Glycerol-3-phosphate dehydrogenase [NAD(+)], cytoplasmic (Gpd1)
2. Isododecanoyl-CoA + Glycerol 3-phosphate => Coenzyme A + LysoPA(i-12:0/0:0); catalyst: Glycerol-3-phosphate acyltransferase
3. LysoPA(i-12:0/0:0) + (9Z,11Z)-Octadecadienoyl-CoA => PA(i-12:0/18:2(9Z,11Z)) + Coenzyme A; catalyst: 1-Acyl-sn-glycerol-3-phosphate acyltransferase epsilon
4. Cytidine triphosphate + PA(i-12:0/18:2(9Z,11Z)) => Pyrophosphate + CDP-DG(i-12:0/18:2(9Z,11Z)); catalyst: Phosphatidate cytidylyltransferase 2
5. CDP-DG(i-12:0/18:2(9Z,11Z)) + Glycerol 3-phosphate => PGP(i-12:0/18:2(9Z,11Z)) + Cytidine monophosphate; catalyst: CDP-diacylglycerol--glycerol-3-phosphate 3-phosphatidyltransferase, mitochondrial

Proteins
Glycerol-3-phosphate dehydrogenase [NAD(+)], cytoplasmic (Gpd1, P13707); Glycerol-3-phosphate dehydrogenase [NAD(+)], cytoplasmic (Gpd1, Q5DTS5); 1-Acyl-sn-glycerol-3-phosphate acyltransferase epsilon (Agpat5, Q9D1E8); 1-acyl-sn-glycerol-3-phosphate acyltransferase epsilon (Agpat5, Q8CGN6); Phosphatidate cytidylyltransferase 2 (Cds2, Q99L43); Phosphatidate cytidylyltransferase 2 (Cds2, Q6NSU1); CDP-diacylglycerol--glycerol-3-phosphate 3-phosphatidyltransferase, mitochondrial (Pgs1, Q8BHF7); CDP-diacylglycerol--glycerol-3-phosphate 3-phosphatidyltransferase, mitochondrial (Pgs1, Q8R4R7); Phosphatidylglycerophosphatase and protein-tyrosine phosphatase 1 (Ptpmt1, Q66GT5); Phosphatidylglycerophosphatase and protein-tyrosine phosphatase 1 (Ptpmt1, Q9D622); Glycerol-3-phosphate acyltransferase; Cardiolipin synthase

Genes in the diagram
Gpam, Crls1

Metabolites
(9Z,11Z)-Octadecadienoyl-CoA; CDP-DG(a-25:0/a-13:0); CDP-DG(i-12:0/18:2(9Z,11Z)); Coenzyme A; Cytidine monophosphate; Cytidine triphosphate; Dihydroxyacetone phosphate; Glycerol 3-phosphate; Hydrogen Ion; Isododecanoyl-CoA; LysoPA(i-12:0/0:0); NAD; NADH; PA(i-12:0/18:2(9Z,11Z)); PG(16:0/16:0); PGP(i-12:0/18:2(9Z,11Z)); Phosphate; Pyrophosphate; Water

Summary
Cardiolipin (CL) is an important component of the inner mitochondrial membrane where it constitutes about 20% of the total lipid composition. It is essential for the optimal function of numerous enzymes that are involved in mitochondrial energy metabolism (Wikipedia). Cardiolipin biosynthesis occurs mainly in the mitochondria, but there also exists an alternative synthesis route for CDP-diacylglycerol that takes place in the endoplasmic reticulum. This second route may supplement this pathway. All membrane-localized enzymes are coloured dark green in the image. First, dihydroxyacetone phosphate (or glycerone phosphate) from glycolysis is used by the cytosolic enzyme glycerol-3-phosphate dehydrogenase [NAD(+)] to synthesize sn-glycerol 3-phosphate. Second, the mitochondrial outer membrane enzyme glycerol-3-phosphate acyltransferase esterifies an acyl-group to the sn-1 position of sn-glycerol 3-phosphate to form 1-acyl-sn-glycerol 3-phosphate (lysophosphatidic acid or LPA). Third, the enzyme 1-acyl-sn-glycerol-3-phosphate acyltransferase converts LPA into phosphatidic acid (PA or 1,2-diacyl-sn-glycerol 3-phosphate) by esterifying an acyl-group to the sn-2 position of the glycerol backbone. PA is then transferred to the inner mitochondrial membrane to continue cardiolipin synthesis. Fourth, magnesium-dependent phosphatidate cytidylyltransferase catalyzes the conversion of PA into CDP-diacylglycerol. Fifth, CDP-diacylglycerol--glycerol-3-phosphate 3-phosphatidyltransferase synthesizes phosphatidylglycerophosphate (PGP). Sixth, phosphatidylglycerophosphatase and protein-tyrosine phosphatase dephosphorylates PGP to form phosphatidylglycerol (PG). Last, cardiolipin synthase catalyzes the synthesis of cardiolipin by transferring a phosphatidyl group from a second CDP-diacylglycerol to PG. It requires a divalent metal cation cofactor.

References
PMID 3027100, PMID 3755721, PMID 3015943, PMID 1721057, PMID 16682971, PMID 16141072